trehalose degradation V in Blautia producta
Subsystem of YL58 (AGStecher/OMM12-Resource), a genome-scale metabolic model of Blautia producta. It holds 9 reactions and 5 genes.

1. D-Ribose 1,5-phosphomutase (rxn00778_c0), EC 5.4.2.7, 2.7.5.6
   Ribose 1-phosphate <-> ribose-5-phosphate  (cytosol)
   Genes: QQQ93650_1 or QQQ94244_1 or QQQ95633_1

2. ATP:beta-D-glucose 6-phosphotransferase (rxn01169_c0), EC 2.7.1.1, 2.7.1.2
   beta-D-Glucose + ATP -> H+ + ADP + beta-D-Glucose 6-phosphate  (cytosol)
   Genes: QQQ91997_1

3. alpha-D-glucose 1,6-phosphomutase (rxn12204_c0), EC 5.4.2.2, 2.7.5.1
   Glucose-1-phosphate <-> beta-D-Glucose 6-phosphate  (cytosol)
   Genes: QQQ94244_1 or QQQ95633_1

4. alpha-D-Hexose 1-phosphate 1,6-phosphomutase (rxn02379_c0), EC 5.4.2.2, 2.7.5.1
   alpha-D-Hexose 1-phosphate <-> alpha-D-Hexose 6-phosphate  (cytosol)
   Genes: QQQ94244_1 or QQQ95633_1

5. alpha,alpha-trehalose:phosphate alpha-D-glucosyltransferase (rxn05026_c0), EC 2.4.1.231
   Phosphate + TRHL -> D-Glucose + Glucose-1-phosphate  (cytosol)
   Genes: QQQ95359_1

6. ATP:D-glucose 6-phosphotransferase (rxn00216_c0), EC 2.7.1.1, 2.7.1.2
   D-Glucose + ATP -> H+ + ADP + D-glucose-6-phosphate  (cytosol)
   Genes: QQQ91997_1

7. alpha-D-Glucose 1-phosphate 1,6-phosphomutase (rxn00704_c0), EC 5.4.2.2, 2.7.5.1
   Glucose-1-phosphate <-> D-glucose-6-phosphate  (cytosol)
   Genes: QQQ94244_1 or QQQ95633_1

8. D-Ribose 1,5-phosphomutase (rxn15115_c0), EC 5.4.2.7, 2.7.5.6
   Ribose 1-phosphate <-> alpha-D-Ribose 5-phosphate  (cytosol)
   Genes: QQQ93650_1 or QQQ94244_1 or QQQ95633_1

9. ATP:alpha-D-glucose 6-phosphotransferase (rxn15249_c0), EC 2.7.1.1, 2.7.1.2
   ATP + ALPHA-D-GLUCOSE -> H+ + ADP + 6-O-phosphonato-alpha-D-glucopyranose  (cytosol)
   Genes: QQQ91997_1

Genes: QQQ91997_1, QQQ94244_1, QQQ95633_1, QQQ93650_1, QQQ95359_1